AGORA2 Bifidobacterium asteroides Hma3: Pyruvate metabolism
Organism: Bifidobacterium asteroides Hma3
15 reactions and 15 genes.

1. acetaldehyde dehydrogenase (acetylating), EC 1.2.1.10
   Acetaldehyde + CoA + NAD+ <-> Acetyl-CoA + H+ + NADH  (cytosol)
   Genes: JF71_RS06930

2. Acetyl-CoA:carbon-dioxide ligase (ADP-forming), EC 6.4.1.2
   Acetyl-CoA + Carboxybiotin-carboxyl-carrier protein -> Holocarboxylase (biotin covalent bound to Lys residue of apoC) + Malonyl-CoA  (cytosol)
   Genes: JF71_RS07355 and JF71_RS07355

3. phosphotransacetylase, EC 2.3.1.8
   Acetyl-CoA + phosphate <-> Acetyl phosphate + CoA  (cytosol)
   Genes: JF71_RS04640

4. acetate kinase, EC 2.7.2.1
   Acetate + ATP <-> Acetyl phosphate + ADP  (cytosol)
   Genes: JF71_RS04645

5. acetoin dehydrogenase, EC 1.1.1.5
   (R)-Acetoin + NAD+ -> Diacetyl + H+ + NADH  (cytosol)
   Genes: JF71_RS06275

6. alcohol dehydrogenase (glycerol), EC 1.1.1.1
   D-Glyceraldehyde + H+ + NADH <-> Glycerol + NAD+  (cytosol)
   Genes: JF71_RS06930 or JF71_RS07710 or JF71_RS05800 or JF71_RS02165 or JF71_RS03970

7. D-Lactate dehydrogenase irreversible, EC 1.1.2.4, 1.1.2.5
   2 Ferricytochrome c + D-lactate -> 2 Ferrocytochrome C + 2 H+ + Pyruvate  (cytosol)
   Genes: JF71_RS04585

8. D-Lactate Dehydrogenase, EC 1.1.1.28
   D-lactate + NAD+ <-> H+ + NADH + Pyruvate  (cytosol)
   Genes: JF71_RS04585

9. pyruvate formate lyase, EC 2.3.1.54
   CoA + Pyruvate -> Acetyl-CoA + Formate  (cytosol)
   Genes: JF71_RS03445 or JF71_RS03450

10. pyruvate oxidase, EC 1.2.3.3
   H+ + O2 + phosphate + Pyruvate -> Acetyl phosphate + CO2 + Hydrogen peroxide  (cytosol)
   Genes: JF71_RS07475

11. D-lactate dehydrogenase, EC 1.1.2.4
   D-lactate + Ubiquinone-8 -> Pyruvate + Ubiquinol-8  (cytosol)
   Genes: JF71_RS04585

12. L-Lactate dehydrogenase, irreversible
   2 Ferricytochrome c + L-lactate -> 2 Ferrocytochrome C + 2 H+ + Pyruvate  (cytosol)
   Genes: JF71_RS02695

13. L-Lactate dehydrogenase (ubiquinone), EC 1.1.2.3
   L-lactate + Ubiquinone-8 -> Pyruvate + Ubiquinol-8  (cytosol)
   Genes: JF71_RS02695

14. L-Lactate dehydrogenase (menaquinone), EC 1.1.2.3
   L-lactate + Menaquinone 8 -> Menaquinol 8 + Pyruvate  (cytosol)
   Genes: JF71_RS02695

15. phosphoenolpyruvate carboxylase, reversible, EC 4.1.1.31
   H+ + Oxaloacetate + phosphate <-> CO2 + H2O + Phosphoenolpyruvate  (cytosol)
   Genes: JF71_RS00255